detoxification of reactive carbonyls in chloroplasts in Phenylobacterium zucineum
Subsystem of Phenylobacterium-zucineum (paromita98/RECONSTRUCTION-OF-GENOME-SCALE-METABOLIC-MODEL), a genome-scale metabolic model of Phenylobacterium zucineum. It holds 26 reactions.

1. Glycerol:NAD+ oxidoreductase (rxn00763_c0), EC 1.1.1.1
   NAD + Glycerol <=> H+ + NADH + D-Glyceraldehyde  (cytosol)

2. Glycerol:NADP+ oxidoreductase (rxn00765_c0), EC 1.1.1.21, 1.1.1.139
   NADP + Glycerol <=> H+ + NADPH + D-Glyceraldehyde  (cytosol)

3. Xylitol:NADP+ oxidoreductase (rxn01043_c0), EC 1.1.1.21, 1.1.1.139
   NADP + Xylitol <=> H+ + NADPH + Xylose  (cytosol)

4. L-Arabitol:NAD+ 1-oxidoreductase (rxn01290_c0), EC 1.1.1.21, 1.1.1.139
   NAD + L-Lyxitol <=> H+ + NADH + L-Arabinose  (cytosol)

5. L-Arabitol:NADP+ 1-oxidoreductase (rxn01291_c0), EC 1.1.1.21, 1.1.1.139
   NADP + L-Lyxitol <=> H+ + NADPH + L-Arabinose  (cytosol)

6. D-Glucitol:NADP+ 1-oxidoreductase (rxn01310_c0), EC 1.1.1.21, 1.1.1.139
   NADP + Sorbitol <=> H+ + D-Glucose + NADPH  (cytosol)

7. Propane-1,2-diol:NAD+ 1-oxidoreductase (rxn01879_c0), EC 1.1.1.21, 1.1.1.139
   NADP + 1,2-Propanediol <=> H+ + NADPH + Lactaldehyde  (cytosol)

8. Lactaldehyde:NAD+ 1-oxidoreductase (rxn01835_c0), EC 1.1.1.21, 1.1.1.139
   NAD + Lactaldehyde <=> H+ + NADH + 2-Oxopropanal  (cytosol)

9. (R)-Lactaldehyde:NAD+ oxidoreductase (rxn01831_c0), EC 1.1.1.21, 1.1.1.139
   NAD + D-Lactaldehyde <=> H+ + NADH + 2-Oxopropanal  (cytosol)

10. Lactaldehyde:NAD+ 1-oxidoreductase (rxn15341_c0), EC 1.1.1.21, 1.1.1.139
   NAD + L-Lactaldehyde <=> H+ + NADH + 2-Oxopropanal  (cytosol)

11. Alditol:NAD+ 1-oxidoreductase (rxn06252_c0), EC 1.1.1.21, 1.1.1.139
   NAD + Alditol <=> H+ + NADH + Aldose  (cytosol)

12. Alditol:NADP+ 1-oxidoreductase (rxn06253_c0), EC 1.1.1.21, 1.1.1.139
   NADP + Alditol <=> H+ + NADPH + Aldose  (cytosol)

13. galactitol:NAD+ 1-oxidoreductase (rxn11551_c0), EC 1.1.1.21, 1.1.1.139
   H+ + NADH + Galactose <=> NAD + Dulcose  (cytosol)

14. galactitol:NADP+ 1-oxidoreductase (rxn11552_c0), EC 1.1.1.21, 1.1.1.139
   H+ + NADPH + Galactose <=> NADP + Dulcose  (cytosol)

15. galactitol:NAD+ 1-oxidoreductase (rxn15122_c0), EC 1.1.1.21, 1.1.1.139
   H+ + NADH + beta D-Galactose <=> NAD + Dulcose  (cytosol)

16. galactitol:NAD+ 1-oxidoreductase (rxn15123_c0), EC 1.1.1.21, 1.1.1.139
   H+ + NADH + alpha-D-Galactose <=> NAD + Dulcose  (cytosol)

17. galactitol:NADP+ 1-oxidoreductase (rxn15126_c0), EC 1.1.1.21, 1.1.1.139
   H+ + NADPH + beta D-Galactose <=> NADP + Dulcose  (cytosol)

18. galactitol:NADP+ 1-oxidoreductase (rxn15127_c0), EC 1.1.1.21, 1.1.1.139
   H+ + NADPH + alpha-D-Galactose <=> NADP + Dulcose  (cytosol)

19. xylitol:NADP+ oxidoreductase (rxn15189_c0), EC 1.1.1.21, 1.1.1.139
   NADP + Xylitol <=> H+ + NADPH + alpha-D-Xylose  (cytosol)

20. xylitol:NADP+ oxidoreductase (rxn15190_c0), EC 1.1.1.21, 1.1.1.139
   NADP + Xylitol <=> H+ + NADPH + beta-D-Xylose  (cytosol)

21. L-Arabitol:NAD+ 1-oxidoreductase (rxn15238_c0), EC 1.1.1.21, 1.1.1.139
   NAD + L-Lyxitol <=> H+ + NADH + beta-L-Arabinose  (cytosol)

22. L-Arabitol:NADP+ 1-oxidoreductase (rxn15240_c0), EC 1.1.1.21, 1.1.1.139
   NADP + L-Lyxitol <=> H+ + NADPH + beta-L-Arabinose  (cytosol)

23. L-Arabitol:NAD+ 1-oxidoreductase (rxn15239_c0), EC 1.1.1.21, 1.1.1.139
   NAD + L-Lyxitol <=> H+ + NADH + alpha-L-Arabinose  (cytosol)

24. L-Arabitol:NADP+ 1-oxidoreductase (rxn15241_c0), EC 1.1.1.21, 1.1.1.139
   NADP + L-Lyxitol <=> H+ + NADPH + alpha-L-Arabinose  (cytosol)

25. Propane-1,2-diol:NAD+ 1-oxidoreductase (rxn15345_c0), EC 1.1.1.21, 1.1.1.139
   NADP + (2S)-propane-1,2-diol <=> H+ + NADPH + L-Lactaldehyde  (cytosol)

26. Propane-1,2-diol:NAD+ 1-oxidoreductase (rxn15346_c0), EC 1.1.1.21, 1.1.1.139
   NADP + (R)-1,2-Propanediol <=> H+ + NADPH + D-Lactaldehyde  (cytosol)